Citrate cycle (TCA cycle) in Desulfomicrobium orale DSM 12838
Subsystem of 888061.5 (emmamglass/ProbioticsAndWomensHealth), a genome-scale metabolic model of Desulfomicrobium orale DSM 12838. It holds 8 reactions and 11 genes.
The model file names no subsystems; reactions are grouped by the subsystem or pathway that their identifiers have in BiGG, VMH, KEGG or MetaCyc, so a group may be only a fragment of its pathway.
Gene identifiers with a prefix, such as sol:Ssol_0172, appear to be sequence matches in KEGG and can belong to other species.

1. Complex_II (rxn30643_c), EC 1.3.5.1
   Succinate + Q <-> Fumarate + QH2  (cytosol)
   Genes: sol:Ssol_0172 or doa:AXF15_04085 or doa:AXF15_04080 or doa:AXF15_04075

2. Fumarate Hydratase (rxn33856_c), EC 4.2.1.2
   L-Malate <-> H2O + Fumarate  (cytosol)
   Genes: doa:AXF15_04095 or doa:AXF15_04090

3. Pyruvic Carboxylase (rxn28116_c), EC 6.4.1.1
   H2CO3 + ATP + Pyruvate -> ADP + Phosphate + Oxaloacetate + H+  (cytosol)
   Genes: dpi:BN4_10724 or doa:AXF15_07575

4. Citrate Synthase (rxn34204_c), EC 2.3.3.1, 2.3.3.16, 2.3.3.3
   H2O + Acetyl-CoA + Oxaloacetate -> CoA + H+ + Citrate  (cytosol)
   Genes: doa:AXF15_09400

5. Aconitate Hydratase (rxn33231_c), EC 4.2.1.3, 4.2.1.4
   Citrate <-> H2O + cis-Aconitate  (cytosol)
   Genes: doa:AXF15_05975

6. Aconitate Hydratase, Cytoplasmic, Putative / Citrate Hydro-Lyase/Aconitase, Putative (rxn34304_c), EC 4.2.1.3
   cis-Aconitate + H2O <-> Isocitrate  (cytosol)
   Genes: doa:AXF15_05975

7. Isocitrate:Nadp+ Oxidoreductase (rxn32171_c), EC 1.1.1.42
   NADP + Isocitrate <-> NADPH + H+ + Oxalosuccinate  (cytosol)
   Genes: doa:AXF15_08670

8. IDH (ambiguous) (rxn25051_c), EC 1.1.1.42, 4.1.1.-
   Oxalosuccinate + H+ -> CO2 + 2-Oxoglutarate  (cytosol)
   Genes: doa:AXF15_08670

Genes: sol:Ssol_0172, doa:AXF15_04085, doa:AXF15_04080, doa:AXF15_04075, doa:AXF15_05975, dpi:BN4_10724, doa:AXF15_07575, doa:AXF15_08670, doa:AXF15_04095, doa:AXF15_04090, doa:AXF15_09400